# Microbial metabolism in diverse environments - Alistipes senegalensis
KEGG pathway asen01120
Organism: Alistipes senegalensis (Prokaryotes > Bacteria > Bacteroidota > Alistipes)
Derived from the reference map by orthology, which does not show that the pathway is active here.
Only part of this genome's gene assignments is listed here.
Class: Pathway map

Pentose phosphate pathway, non-oxidative phase, fructose-6P => ribose-5P (module M00007, complete in this genome):
(1) D-Fructose 6-phosphate + D-Glyceraldehyde 3-phosphate <=> D-Erythrose 4-phosphate + D-Xylulose 5-phosphate. Reaction R01067.
(2) D-Erythrose 4-phosphate + D-Fructose 6-phosphate <=> Sedoheptulose 7-phosphate + D-Glyceraldehyde 3-phosphate. Sedoheptulose 7-phosphate + D-Glyceraldehyde 3-phosphate <=> D-Erythrose 4-phosphate + D-Fructose 6-phosphate (R08575, EC 2.2.1.2). Catalysed by transaldolase: fsa (NQ519_10260).
(3) Sedoheptulose 7-phosphate + D-Glyceraldehyde 3-phosphate <=> D-Ribose 5-phosphate + D-Xylulose 5-phosphate. Reaction R01641.
(4) D-Xylulose 5-phosphate <=> D-Ribulose 5-phosphate. D-Ribulose 5-phosphate <=> D-Xylulose 5-phosphate (R01529, EC 5.1.3.1). Catalysed by ribulose-phosphate 3-epimerase: rpe (NQ519_01840).
(5) D-Ribulose 5-phosphate <=> D-Ribose 5-phosphate. D-Ribose 5-phosphate <=> D-Ribulose 5-phosphate (R01056, EC 5.3.1.6). Catalysed by ribose 5-phosphate isomerase B: rpiB (NQ519_01985).

CAM (Crassulacean acid metabolism), light (module M00169, complete in this genome):
(1) (S)-Malate <=> Pyruvate + CO2. (S)-Malate + NADP+ <=> Pyruvate + CO2 + NADPH + H+ (R00216, EC 1.1.1.40). Catalysed by malate dehydrogenase (oxaloacetate-decarboxylating)(NADP+): NQ519_01955.
(2) Pyruvate <=> Phosphoenolpyruvate. ATP + Pyruvate + Orthophosphate <=> AMP + Phosphoenolpyruvate + Diphosphate (R00206, EC 2.7.9.1). Catalysed by pyruvate, orthophosphate dikinase: ppdK (NQ519_11115).

Further reactions:
(S)-Methylmalonyl-CoA <=> (R)-Methylmalonyl-CoA. (R)-Methylmalonyl-CoA <=> (S)-Methylmalonyl-CoA (R02765, EC 5.1.99.1). Catalysed by methylmalonyl-CoA/ethylmalonyl-CoA epimerase: mce (NQ519_14060).
Succinate <=> Fumarate. Quinone + Succinate <=> Hydroquinone + Fumarate (R02164, EC 1.3.5.1). Catalysed by succinate dehydrogenase flavoprotein subunit: NQ519_03245; succinate dehydrogenase iron-sulfur subunit: NQ519_03250; succinate dehydrogenase cytochrome b subunit: NQ519_03240.
Acetyl-CoA <=> Pyruvate. 2 Reduced ferredoxin + Acetyl-CoA + CO2 + 2 H+ <=> 2 Oxidized ferredoxin + Pyruvate + CoA (R01196, EC 1.2.7.1, 1.2.7.11). Catalysed by 2-oxoglutarate/2-oxoacid ferredoxin oxidoreductase subunit alpha: NQ519_12275, NQ519_16035; 2-oxoglutarate/2-oxoacid ferredoxin oxidoreductase subunit beta: NQ519_12270, NQ519_16030; pyruvate-ferredoxin/flavodoxin oxidoreductase: nifJ (NQ519_11235).
Acetyl-CoA <=> Pyruvate. Pyruvate + CoA + Oxidized flavodoxin <=> Acetyl-CoA + CO2 + Reduced flavodoxin (R10866, EC 1.2.8.1). Catalysed by pyruvate-ferredoxin/flavodoxin oxidoreductase: nifJ.
Oxaloacetate <=> (S)-Malate. (S)-Malate + NAD+ <=> Oxaloacetate + NADH + H+ (R00342, EC 1.1.1.37). Catalysed by malate dehydrogenase: NQ519_08565.
Succinyl-CoA <=> 2-Oxoglutarate. 2 Reduced ferredoxin + Succinyl-CoA + CO2 + 2 H+ <=> 2 Oxidized ferredoxin + 2-Oxoglutarate + CoA (R01197, EC 1.2.7.11, 1.2.7.3). Catalysed by 2-oxoglutarate/2-oxoacid ferredoxin oxidoreductase subunit alpha: NQ519_12275, NQ519_16035; 2-oxoglutarate/2-oxoacid ferredoxin oxidoreductase subunit beta: NQ519_12270, NQ519_16030.
(2S)-Ethylmalonyl-CoA <=> (2R)-Ethylmalonyl-CoA (R09979, EC 5.1.99.1). Catalysed by methylmalonyl-CoA/ethylmalonyl-CoA epimerase: mce.
2-Oxoglutarate <=> L-Glutamate. L-Glutamate + NADP+ + H2O <=> 2-Oxoglutarate + Ammonia + NADPH + H+ (R00248, EC 1.4.1.13, 1.4.1.4). Catalysed by glutamate dehydrogenase (NADP+): gdhA (NQ519_03225), gdhA (NQ519_04250); glutamate synthase (NADPH) large chain: gltB (NQ519_09860); glutamate synthase (NADPH) small chain: gltA (NQ519_09425).
3-Phospho-D-glyceroyl phosphate <=> D-Glyceraldehyde 3-phosphate. D-Glyceraldehyde 3-phosphate + Orthophosphate + NAD+ <=> 3-Phospho-D-glyceroyl phosphate + NADH + H+ (R01061, EC 1.2.1.12). Catalysed by glyceraldehyde 3-phosphate dehydrogenase (phosphorylating): gap (NQ519_09495).
D-Glyceraldehyde 3-phosphate <=> Glycerone phosphate (R01015, EC 5.3.1.1). Catalysed by triosephosphate isomerase (TIM): tpiA (NQ519_05530).
2-Phospho-D-glycerate <=> Phosphoenolpyruvate. 2-Phospho-D-glycerate <=> Phosphoenolpyruvate + H2O (R00658, EC 4.2.1.11). Catalysed by enolase 1/2/3: eno (NQ519_09015).
Coenzyme M 7-mercaptoheptanoylthreonine-phosphate heterodisulfide <=> Coenzyme B + Coenzyme M. Coenzyme B + Coenzyme M + 2 Oxidized ferredoxin <=> Coenzyme M 7-mercaptoheptanoylthreonine-phosphate heterodisulfide + 2 Reduced ferredoxin + 2 H+ (R11931, EC 1.8.7.3). Catalysed by heterodisulfide reductase subunit A2: NQ519_03355.
Coenzyme M 7-mercaptoheptanoylthreonine-phosphate heterodisulfide <=> Coenzyme B + Coenzyme M. Coenzyme B + Coenzyme M + 2 Coenzyme F420 + 2 Reduced ferredoxin + 2 H+ <=> Coenzyme M 7-mercaptoheptanoylthreonine-phosphate heterodisulfide + 2 Reduced coenzyme F420 + 2 Oxidized ferredoxin (R11928, EC 1.8.98.4). Catalysed by heterodisulfide reductase subunit A2: NQ519_03355.
Coenzyme M 7-mercaptoheptanoylthreonine-phosphate heterodisulfide <=> Coenzyme B + Coenzyme M. Coenzyme B + Coenzyme M + 2 Reduced ferredoxin + 2 H+ <=> Coenzyme M 7-mercaptoheptanoylthreonine-phosphate heterodisulfide + 2 Oxidized ferredoxin + 2 Hydrogen (R11943, EC 1.8.98.5). Catalysed by heterodisulfide reductase subunit A2: NQ519_03355.
Coenzyme M 7-mercaptoheptanoylthreonine-phosphate heterodisulfide <=> Coenzyme B + Coenzyme M. Coenzyme B + Coenzyme M + 2 Reduced ferredoxin + 2 CO2 + 2 H+ <=> Coenzyme M 7-mercaptoheptanoylthreonine-phosphate heterodisulfide + 2 Oxidized ferredoxin + 2 Formate (R11944, EC 1.8.98.6). Catalysed by heterodisulfide reductase subunit A2: NQ519_03355.
Acetate <=> Acetyl phosphate. ATP + Acetate <=> ADP + Acetyl phosphate (R00315, EC 2.7.2.1). Catalysed by acetate kinase: NQ519_11490.
10-Formyltetrahydrofolate <=> 5,10-Methenyltetrahydrofolate. 5,10-Methenyltetrahydrofolate + H2O <=> 10-Formyltetrahydrofolate + H+ (R01655, EC 3.5.4.9). Catalysed by methylenetetrahydrofolate dehydrogenase (NADP+) / methenyltetrahydrofolate cyclohydrolase: folD (NQ519_02510).
5,10-Methenyltetrahydrofolate <=> 5,10-Methylenetetrahydrofolate. 5,10-Methylenetetrahydrofolate + NADP+ <=> 5,10-Methenyltetrahydrofolate + NADPH (R01220, EC 1.5.1.5). Catalysed by methylenetetrahydrofolate dehydrogenase (NADP+) / methenyltetrahydrofolate cyclohydrolase: folD.
5,10-Methylenetetrahydrofolate <=> 5-Methyltetrahydrofolate. 5-Methyltetrahydrofolate + NAD+ <=> 5,10-Methylenetetrahydrofolate + NADH + H+ (R07168, EC 1.5.1.54). Catalysed by methylenetetrahydrofolate reductase (NADH): metF (NQ519_10050).
(2R)-3-Sulfolactate <=> 3-Sulfopyruvate. (2R)-3-Sulfolactate + NAD+ <=> 3-Sulfopyruvate + NADH + H+ (R07136, EC 1.1.1.37). Catalysed by malate dehydrogenase: NQ519_08565.
D-Galacturonate <=> D-Tagaturonate (R01983, EC 5.3.1.12). Catalysed by glucuronate isomerase: uxaC (NQ519_13445).
D-Fructose 6-phosphate <=> D-Fructose 1,6-bisphosphate. ATP + D-Fructose 6-phosphate <=> ADP + D-Fructose 1,6-bisphosphate (R00756, EC 2.7.1.11). Catalysed by 6-phosphofructokinase 1: pfkA (NQ519_03300).
Oxaloacetate <=> Phosphoenolpyruvate. ATP + Oxaloacetate <=> ADP + Phosphoenolpyruvate + CO2 (R00341, EC 4.1.1.49). Catalysed by phosphoenolpyruvate carboxykinase (ATP): pckA (NQ519_08060).
Ethylene glycol <=> Glycolaldehyde. Ethylene glycol + NAD+ <=> Glycolaldehyde + NADH + H+ (R01781, EC 1.1.1.77). Catalysed by lactaldehyde reductase: fucO (NQ519_01435).
Pyruvate <=> Phosphoenolpyruvate. ATP + Pyruvate <=> ADP + Phosphoenolpyruvate (R00200, EC 2.7.1.40). Catalysed by pyruvate kinase: pyk (NQ519_11470).
Pyruvate <=> Acetyl-CoA. Pyruvate + CoA + NAD+ <=> Acetyl-CoA + CO2 + NADH + H+ (R00209, EC 1.2.1.104). Catalysed by dihydrolipoyl dehydrogenase: lpdA (NQ519_16115).
Pyruvate <=> Acetyl-CoA. Acetyl-CoA + Formate <=> CoA + Pyruvate (R00212, EC 2.3.1.54). Catalysed by formate C-acetyltransferase: pflB (NQ519_08480).
L-Glutamate <=> L-Glutamine. 2 L-Glutamate + NADP+ <=> L-Glutamine + 2-Oxoglutarate + NADPH + H+ (R00114, EC 1.4.1.13). Catalysed by glutamate synthase (NADPH) large chain: gltB; glutamate synthase (NADPH) small chain: gltA.
2-Oxoglutarate <=> Succinyl-CoA. 2-Oxoglutarate + CoA + NAD+ <=> Succinyl-CoA + CO2 + NADH + H+ (R08549, EC 1.2.1.105). Catalysed by dihydrolipoyl dehydrogenase: lpdA.
L-Glutamate <=> 4-Aminobutanoate. L-Glutamate <=> 4-Aminobutanoate + CO2 (R00261, EC 4.1.1.15). Catalysed by glutamate decarboxylase: NQ519_14025.
L-Glutamate <=> L-Glutamyl-tRNA(Glu). tRNA(Glu) + L-Glutamate + ATP <=> L-Glutamyl-tRNA(Glu) + Diphosphate + AMP (R05578, EC 6.1.1.17). Catalysed by glutamyl-tRNA synthetase: gltX (NQ519_00915).
Hydroxymethylbilane <=> Uroporphyrinogen III. Hydroxymethylbilane <=> Uroporphyrinogen III + H2O (R03165, EC 4.2.1.75). Catalysed by uroporphyrinogen-III synthase: NQ519_07680.
Glutaconyl-1-CoA <=> Crotonoyl-CoA. Glutaconyl-1-CoA <=> Crotonoyl-CoA + CO2 (R03028, EC 1.3.8.6, 7.2.4.5). Catalysed by carboxybiotin decarboxylase: NQ519_10885, NQ519_14080; glutaconyl-CoA/methylmalonyl-CoA decarboxylase subunit gamma: NQ519_14075.
L-Serine <=> O-Acetyl-L-serine. L-Serine + Acetyl-CoA <=> O-Acetyl-L-serine + CoA (R00586, EC 2.3.1.30). Catalysed by serine O-acetyltransferase: NQ519_09870.
Hydrogen sulfide + O-Acetyl-L-serine <=> Acetate + L-Cysteine. O-Acetyl-L-serine + Hydrogen sulfide <=> L-Cysteine + Acetate (R00897, EC 2.5.1.47). Catalysed by cysteine synthase: cysK (NQ519_09865).
2-Phospho-D-glycerate <=> 3-Phospho-D-glycerate (R01518, EC 5.4.2.11, 5.4.2.12). Catalysed by 2,3-bisphosphoglycerate-dependent phosphoglycerate mutase: gpmA (NQ519_15875); 2,3-bisphosphoglycerate-independent phosphoglycerate mutase: gpmI (NQ519_14145).
L-Aspartate 4-semialdehyde <=> (2S,4S)-4-Hydroxy-2,3,4,5-tetrahydrodipicolinate. L-Aspartate 4-semialdehyde + Pyruvate <=> (2S,4S)-4-Hydroxy-2,3,4,5-tetrahydrodipicolinate + H2O (R10147, EC 4.3.3.7). Catalysed by 4-hydroxy-tetrahydrodipicolinate synthase: dapA (NQ519_13585).
Urea <=> HCO3- + Ammonia. Urea + 2 H2O <=> HCO3- + 2 Ammonia (R13420, EC 3.5.1.5). Catalysed by urease subunit alpha: NQ519_09165; urease subunit beta: NQ519_09170; urease subunit gamma: NQ519_09175.
Ammonia <=> L-Glutamine. ATP + L-Glutamate + Ammonia <=> ADP + Orthophosphate + L-Glutamine (R00253, EC 6.3.1.2). Catalysed by glutamine synthetase: NQ519_02280.
3'-Phosphoadenylyl sulfate <=> Adenylyl sulfate. 3'-Phosphoadenylyl sulfate + H2O <=> Adenylyl sulfate + Orthophosphate (R00508, EC 3.1.3.7). Catalysed by bifunctional oligoribonuclease and PAP phosphatase NrnA: NQ519_06325.
UDP-glucose <=> UDP-glucuronate. UDP-glucose + H2O + 2 NAD+ <=> UDP-glucuronate + 2 NADH + 2 H+ (R00286, EC 1.1.1.22). Catalysed by UDPglucose 6-dehydrogenase: NQ519_10890.
O-Phospho-L-serine <=> L-Serine. O-Phospho-L-serine + H2O <=> L-Serine + Orthophosphate (R00582, EC 3.1.3.3). Catalysed by phosphoserine phosphatase: serB (NQ519_00230).
beta-D-Glucose <=> beta-D-Glucose 6-phosphate. ATP + beta-D-Glucose <=> ADP + beta-D-Glucose 6-phosphate (R01600, EC 2.7.1.2). Catalysed by glucokinase: NQ519_07875, NQ519_13000.
alpha-D-Glucose <=> alpha-D-Glucose 6-phosphate. ATP + alpha-D-Glucose <=> ADP + alpha-D-Glucose 6-phosphate (R01786, EC 2.7.1.2). Catalysed by glucokinase: NQ519_07875, NQ519_13000.
D-Glucuronate <=> D-Fructuronate (R01482, EC 5.3.1.12). Catalysed by glucuronate isomerase: uxaC.
L-Homoserine <=> O-Phospho-L-homoserine. ATP + L-Homoserine <=> ADP + O-Phospho-L-homoserine (R01771, EC 2.7.1.39). Catalysed by homoserine kinase: NQ519_01375.
O-Phospho-L-homoserine <=> L-Threonine. O-Phospho-L-homoserine + H2O <=> L-Threonine + Orthophosphate (R01466, EC 4.2.3.1). Catalysed by threonine synthase: thrC (NQ519_01370).
L-Homoserine <=> O-Succinyl-L-homoserine. Succinyl-CoA + L-Homoserine <=> CoA + O-Succinyl-L-homoserine (R01777, EC 2.3.1.46). Catalysed by homoserine O-acetyltransferase/O-succinyltransferase: metX (NQ519_15920).
L-Rhamnose <=> L-Rhamnulose (R02437, EC 5.3.1.14). Catalysed by L-rhamnose isomerase: NQ519_01555.
L-Rhamnulose <=> L-Rhamnulose 1-phosphate. ATP + L-Rhamnulose <=> ADP + L-Rhamnulose 1-phosphate (R03014, EC 2.7.1.5). Catalysed by rhamnulokinase: NQ519_01550.
L-Rhamnulose 1-phosphate <=> (S)-Lactaldehyde + Glycerone phosphate. L-Rhamnulose 1-phosphate <=> Glycerone phosphate + (S)-Lactaldehyde (R02263, EC 4.1.2.19). Catalysed by rhamnulose-1-phosphate aldolase: rhaD (NQ519_01565).
LL-2,6-Diaminoheptanedioate <=> meso-2,6-Diaminoheptanedioate (R02735, EC 5.1.1.7). Catalysed by diaminopimelate epimerase: dapF (NQ519_04510).
meso-2,6-Diaminoheptanedioate <=> L-Lysine. meso-2,6-Diaminoheptanedioate <=> L-Lysine + CO2 (R00451, EC 4.1.1.20). Catalysed by diaminopimelate decarboxylase: lysA (NQ519_15090).
L-Fucose <=> L-Fuculose (R03163, EC 5.3.1.25, 5.3.1.3). Catalysed by L-fucose/D-arabinose isomerase: NQ519_06845.
2-Carboxy-2,5-dihydro-5-oxofuran-2-acetate <=> 2-Oxo-2,3-dihydrofuran-5-acetate. 2-Carboxy-2,5-dihydro-5-oxofuran-2-acetate <=> 2-Oxo-2,3-dihydrofuran-5-acetate + CO2 (R03470, EC 4.1.1.44). Catalysed by 4-carboxymuconolactone decarboxylase: NQ519_15740, NQ519_15865.
D-Allose 6-phosphate <=> D-Allulose 6-phosphate (R09030, EC 5.3.1.6). Catalysed by ribose 5-phosphate isomerase B: rpiB.
O-Phospho-L-serine <=> 3-Phosphonooxypyruvate. O-Phospho-L-serine + 2-Oxoglutarate <=> 3-Phosphonooxypyruvate + L-Glutamate (R04173, EC 2.6.1.52). Catalysed by phosphoserine aminotransferase: serC (NQ519_16055).
2,3,4,5-Tetrahydrodipicolinate <=> (2S,4S)-4-Hydroxy-2,3,4,5-tetrahydrodipicolinate. 2,3,4,5-Tetrahydrodipicolinate + NAD+ + H2O <=> (2S,4S)-4-Hydroxy-2,3,4,5-tetrahydrodipicolinate + NADH + H+ (R04198, EC 1.17.1.8). Catalysed by 4-hydroxy-tetrahydrodipicolinate reductase: dapB (NQ519_16130).
2,3,4,5-Tetrahydrodipicolinate <=> (2S,4S)-4-Hydroxy-2,3,4,5-tetrahydrodipicolinate. 2,3,4,5-Tetrahydrodipicolinate + NADP+ + H2O <=> (2S,4S)-4-Hydroxy-2,3,4,5-tetrahydrodipicolinate + NADPH + H+ (R04199, EC 1.17.1.8). Catalysed by 4-hydroxy-tetrahydrodipicolinate reductase: dapB.
N-Succinyl-LL-2,6-diaminoheptanedioate <=> N-Succinyl-2-L-amino-6-oxoheptanedioate. N-Succinyl-LL-2,6-diaminoheptanedioate + 2-Oxoglutarate <=> N-Succinyl-2-L-amino-6-oxoheptanedioate + L-Glutamate (R04475, EC 2.6.1.17). Catalysed by acetylornithine/N-succinyldiaminopimelate aminotransferase: NQ519_05830.
D-Mannonate <=> 2-Dehydro-3-deoxy-D-gluconate. D-Mannonate <=> 2-Dehydro-3-deoxy-D-gluconate + H2O (R05606, EC 4.2.1.8). Catalysed by mannonate dehydratase: uxuA (NQ519_00960), uxuA (NQ519_01285).

Other genes on the map:
kduI (NQ519_12475): 4-deoxy-L-threo-5-hexosulose-uronate ketol-isomerase [K01815; EC 5.3.1.17]

Modules complete in this genome:
Pentose phosphate pathway, non-oxidative phase, fructose-6P => ribose-5P (M00007)
CAM (Crassulacean acid metabolism), light (M00169)

Related pathways:
Glycolysis / Gluconeogenesis; Citrate cycle (TCA cycle); Pentose phosphate pathway; Fructose and mannose metabolism; Ascorbate and aldarate metabolism; Purine metabolism; Glycine, serine and threonine metabolism; Lysine biosynthesis; Lysine degradation; Tyrosine metabolism; Phenylalanine metabolism; Benzoate degradation; Inositol phosphate metabolism; Pyruvate metabolism; Glyoxylate and dicarboxylate metabolism; Methane metabolism; Carbon fixation by Calvin cycle; Other carbon fixation pathways; Vitamin B6 metabolism; Nicotinate and nicotinamide metabolism; Nitrogen metabolism; Sulfur metabolism
